Fatty acid biosynthesis in Homo sapiens
Subsystem of blankName (saracardoso/Metabolic_Models), a genome-scale metabolic model of Homo sapiens. It holds 62 reactions and 22 genes.

1. MAR00709, EC 3.1.2.2, 3.1.2.22
   H2O + palmitoyl-CoA => CoA + H+ + palmitate  (peroxisome)
   Genes: ACOT7 or ACOT2 or PPT1 or BAAT or ACOT4 or ACOT1 or ACOT6 or PPT2 or EGFL8
   Evidence: PMID 10092594, 6151837 Closed in the default model.

2. MAR02172, EC 3.1.2.14, 3.1.2.21
   dodecanoyl-[ACP] + H2O => [ACP] + H+ + lauric acid  (cytosol)
   Genes: OLAH or FASN Closed in the default model.

3. MAR02150, EC 2.3.1.85
   [ACP] + acetyl-CoA => acetyl-[ACP] + CoA  (cytosol)
   Genes: FASN
   Evidence: PMID 11750882, 4452359, 6137188, 7567999, 7834997, 8962082 Closed in the default model.

4. MAR02151, EC 2.3.1.85, 2.3.1.39
   [ACP] + malonyl-CoA => CoA + malonyl-[ACP]  (cytosol)
   Genes: MCAT or FASN
   Evidence: PMID 11750882, 12882974, 4452359, 6137188, 7567999, 7834997, 8962082 Closed in the default model.

5. 3-Oxoacyl-Acp Synthase, Mitochondrial Polyunsaturated Fatty Acid Biosynthesis (MAR02322), EC 2.3.1.85
   H+ + hexadecanoyl-[ACP] + malonyl-[ACP] => [ACP] + CO2 + 3-Oxostearoyl-ACP  (cytosol)
   Genes: OXSM
   Evidence: PMID 11750882, 4452359, 6137188, 7567999, 7834997, 8962082 Closed in the default model.

6. Fatty Acid Synthase Polyunsaturated Fatty Acid Biosynthesis (MAR02323), EC 2.3.1.85
   H+ + NADPH + 3-Oxostearoyl-ACP => NADP+ + 3-Hydroxystearoyl-ACP  (cytosol)
   Genes: FASN
   Evidence: PMID 11750882, 4452359, 6137188, 7567999, 7834997, 8962082 Closed in the default model.

7. Fatty Acid Synthase Polyunsaturated Fatty Acid Biosynthesis (MAR02325), EC 2.3.1.85
   3-Hydroxystearoyl-ACP => H2O + (2E)-Octadecenoyl-ACP  (cytosol)
   Genes: FASN
   Evidence: PMID 7567999 Closed in the default model.

8. Fatty Acid Synthase Polyunsaturated Fatty Acid Biosynthesis (MAR02327), EC 2.3.1.85
   H+ + NADPH + (2E)-Octadecenoyl-ACP => NADP+ + Stearoyl-ACP  (cytosol)
   Genes: FASN
   Evidence: PMID 7567999 Closed in the default model.

9. Oleoyl-Acp Hydrolase (MAR02329), EC 2.3.1.85
   H2O + Stearoyl-ACP => [ACP] + H+ + stearate  (cytosol)
   Genes: OLAH
   Evidence: PMID 7567999 Closed in the default model.

10. MAR02177, EC 3.1.2.14, 2.3.1.85
   H2O + tetradecanoyl-[ACP] => [ACP] + H+ + myristic acid  (cytosol)
   Genes: OLAH or FASN Closed in the default model.

11. MAR02182, EC 3.1.2.14, 2.3.1.85
   H2O + hexadecanoyl-[ACP] => [ACP] + H+ + palmitate  (cytosol)
   Genes: OLAH or FASN
   Evidence: PMID 7567999 Closed in the default model.

12. Fas180 (MAR11305), EC 2.7.1.91
   3 H+ + malonyl-CoA + 2 NADPH + palmitate => CO2 + CoA + H2O + 2 NADP+ + stearate  (cytosol)
   Evidence: PMID 22041191 Closed in the default model.

13. MAR02248, EC 3.1.2.14, 2.3.1.85
   H2O + tridecanoyl-[ACP] => [ACP] + H+ + tridecylic acid  (cytosol)
   Genes: OLAH or FASN Closed in the default model.

14. MAR02253, EC 3.1.2.14, 2.3.1.85
   H2O + pentadecanoyl-[ACP] => [ACP] + H+ + pentadecylic acid  (cytosol)
   Genes: OLAH or FASN Closed in the default model.

15. MAR02258, EC 3.1.2.14, 2.3.1.85
   H2O + heptadecanoyl-[ACP] => [ACP] + H+ + margaric acid  (cytosol)
   Genes: OLAH or FASN Closed in the default model.

16. Fatty Acyl Coenzyme A Desaturase (N-C18:2CoA -> N-C18:3CoA) (MAR00145), EC 1.14.19.1
   H+ + linolenoyl-CoA + NADH + O2 => (6Z,9Z,12Z,15Z)-octadecatetraenoyl-CoA + 2 H2O + NAD+  (cytosol)
   Genes: FADS2 Closed in the default model.

17. Fatty-Acyl Coenzyme A Elongation (N-C20:4CoA) (MAR00745), EC 2.3.1.86
   (6Z,9Z,12Z,15Z)-octadecatetraenoyl-CoA + 5 H+ + malonyl-CoA + 4 NADPH + O2 => (8Z,11Z,14Z,17Z)-eicosatetraenoyl-CoA + CO2 + CoA + 3 H2O + 4 NADP+  (cytosol)
   Genes: ELOVL5 or ELOVL4 or ELOVL6 or ELOVL2
   Evidence: PMID 11138005, 15189125 Closed in the default model.

18. Fatty Acyl Coenzyme A Desaturase (N-C20:4CoA -> N-C20:5CoA) (MAR00186), EC 1.14.19.1
   (8Z,11Z,14Z,17Z)-eicosatetraenoyl-CoA + H+ + NADH + O2 => (5Z,8Z,11Z,14Z,17Z)-eicosapentaenoyl-CoA + 2 H2O + NAD+  (cytosol)
   Genes: FADS1

19. Fatty-Acyl Coenzyme A Elongation (N-C20:5CoA) (MAR00749), EC 2.3.1.86
   (5Z,8Z,11Z,14Z,17Z)-eicosapentaenoyl-CoA + 5 H+ + malonyl-CoA + 4 NADPH + O2 => (7Z,10Z,13Z,16Z,19Z)-docosapentaenoyl-CoA + CO2 + CoA + 3 H2O + 4 NADP+  (cytosol)
   Genes: ELOVL5 or ELOVL4 or ELOVL6 or ELOVL2
   Evidence: PMID 11138005, 15189125 Closed in the default model.

20. Fatty Acyl Coenzyme A Desaturase (N-C18:2CoA -> N-C18:3CoA) (MAR00152), EC 1.14.99.25
   H+ + linoleoyl-CoA + NADH + O2 => gamma-linolenoyl-CoA + 2 H2O + NAD+  (cytosol)
   Genes: FADS2 or FADS1 Closed in the default model.

21. Fatty-Acyl Coenzyme A Elongation (N-C18:3CoA) (MAR00743), EC 2.3.1.86
   gamma-linolenoyl-CoA + 5 H+ + malonyl-CoA + 4 NADPH + O2 => CO2 + CoA + dihomo-gamma-linolenoyl-CoA + 3 H2O + 4 NADP+  (cytosol)
   Genes: ELOVL5 or ELOVL4 or ELOVL6 or ELOVL2
   Evidence: PMID 11138005, 15189125 Closed in the default model.

22. Fatty Acyl Coenzyme A Desaturase (N-C20:3CoA -> N-C20:4CoA) (MAR00181), EC 1.14.19.1
   dihomo-gamma-linolenoyl-CoA + H+ + NADH + O2 => arachidonyl-CoA + 2 H2O + NAD+  (cytosol)
   Genes: FADS1

23. Fatty-Acyl Coenzyme A Elongation (N-C20:4CoA) (MAR00747), EC 2.3.1.86
   arachidonyl-CoA + 5 H+ + malonyl-CoA + 4 NADPH + O2 => (7Z,10Z,13Z,16Z)-docosatetraenoyl-CoA + CO2 + CoA + 3 H2O + 4 NADP+  (cytosol)
   Genes: ELOVL5 or ELOVL4 or ELOVL6 or ELOVL2
   Evidence: PMID 11138005, 15189125 Closed in the default model.

24. Fatty Acyl Coenzyme A Desaturase (N-C22:4CoA -> N-C22:5CoA) (MAR00205), EC 1.14.19.1
   H+ + NADH + O2 + (7Z,10Z,13Z,16Z)-docosatetraenoyl-CoA => (4Z,7Z,10Z,13Z,16Z)-docosapentaenoyl-CoA + 2 H2O + NAD+  (peroxisome) Closed in the default model.

25. Fatty Acyl Coenzyme A Desaturase (N-C22:5CoA -> N-C22:6CoA) (MAR00218), EC 1.14.19.1
   H+ + NADH + O2 + (7Z,10Z,13Z,16Z,19Z)-docosapentaenoyl-CoA => (4Z,7Z,10Z,13Z,16Z,19Z)-docosahexaenoyl-CoA + 2 H2O + NAD+  (peroxisome) Closed in the default model.

26. Fatty Acyl Coenzyme A Synthase (N-C8:0CoA), Lumped Reaction (MAR01036), EC 2.3.1.86
   acetyl-CoA + 9 H+ + 3 malonyl-CoA + 6 NADPH => 3 CO2 + 3 CoA + 3 H2O + 6 NADP+ + octanoyl-CoA  (cytosol)
   Genes: FASN
   Evidence: PMID 11756679, 15507492, 2669958 Closed in the default model.

27. Fatty Acyl Coenzyme A Synthase (N-C10:0CoA) (MAR01012), EC 2.3.1.86
   3 H+ + malonyl-CoA + 2 NADPH + octanoyl-CoA => CO2 + CoA + decanoyl-CoA + H2O + 2 NADP+  (cytosol)
   Evidence: PMID 11756679, 15507492, 2669958 Closed in the default model.

28. Fatty-Acyl Coenzyme A Synthase (N-C12:0CoA) (MAR01019), EC 2.3.1.86
   decanoyl-CoA + 3 H+ + malonyl-CoA + 2 NADPH => CO2 + CoA + H2O + lauroyl-CoA + 2 NADP+  (cytosol)
   Evidence: PMID 11756679, 15507492 Closed in the default model.

29. Fatty-Acyl Coenzyme A Synthase (N-C14:0CoA) (MAR01024), EC 2.3.1.86
   3 H+ + lauroyl-CoA + malonyl-CoA + 2 NADPH => CO2 + CoA + H2O + myristoyl-CoA + 2 NADP+  (cytosol)
   Evidence: PMID 11756679, 15507492, 2669958 Closed in the default model.

30. Fatty-Acyl Coenzyme A Synthase (N-C16:0CoA) (MAR01031), EC 2.3.1.86
   3 H+ + malonyl-CoA + myristoyl-CoA + 2 NADPH => CO2 + CoA + H2O + 2 NADP+ + palmitoyl-CoA  (cytosol)
   Evidence: PMID 11756679, 15507492, 2669958 Closed in the default model.

31. Palmitoyl Coenzyme A Desaturase (N-C16:0CoA -> N-C16:1CoA) (MAR00144), EC 1.14.19.1
   H+ + NADH + O2 + palmitoyl-CoA => 2 H2O + NAD+ + palmitoleoyl-CoA  (cytosol)
   Genes: SCD
   Evidence: PMID 14967823

32. RE3241C (MAR03618), EC 2.3.1.16
   H+ + malonyl-CoA + palmitoleoyl-CoA => CO2 + CoA + 3-Oxo-Cis-9-Octadecenoyl Coenzyme A  (cytosol)
   Genes: ELOVL5 or ELOVL4 or ELOVL6 or ELOVL2
   Evidence: PMID 10970790 Closed in the default model.

33. RE3242C (MAR03620), EC 2.3.1.16
   H+ + NADPH + 3-Oxo-Cis-9-Octadecenoyl Coenzyme A => NADP+ + 3(S)-Hydroxy-Cis-9-Octadecenoyl Coenzyme A  (cytosol)
   Evidence: PMID 10970790 Closed in the default model.

34. RE3243C (MAR03623), EC 4.2.1.17
   3(S)-Hydroxy-Cis-9-Octadecenoyl Coenzyme A => H2O + Trans,Cis-2,9-Octadecadienoyl Coenzyme A  (cytosol)
   Evidence: PMID 10970790, 11567032, 2114179 Closed in the default model.

35. RE3244C (MAR03745), EC 5.1.99.4
   H+ + NADPH + Trans,Cis-2,9-Octadecadienoyl Coenzyme A => NADP+ + oleoyl-CoA  (cytosol)
   Evidence: PMID 10970790 Closed in the default model.

36. Fatty Acyl Coenzyme A Desaturase (N-C18:1CoA -> N-C18:2CoA) (MAR00149), EC 1.14.99.25
   H+ + NADH + O2 + oleoyl-CoA => (6Z,9Z)-octadecadienoyl-CoA + 2 H2O + NAD+  (cytosol)
   Genes: FADS2 Closed in the default model.

37. Fatty-Acyl Coenzyme A Synthase (N-C18:0CoA) (MAR01032), EC 2.3.1.86
   3 H+ + malonyl-CoA + 2 NADPH + palmitoyl-CoA => CO2 + CoA + H2O + 2 NADP+ + stearoyl-CoA  (cytosol)
   Evidence: PMID 11756679, 15507492, 2669958 Closed in the default model.

38. Stearoyl Coenzyme A Desaturase (N-C18:0CoA -> N-C18:1CoA) (MAR00146), EC 1.14.19.1
   H+ + NADH + O2 + stearoyl-CoA => 2 H2O + NAD+ + oleoyl-CoA  (cytosol)
   Genes: SCD
   Evidence: PMID 14967823

39. Stearoyl Coenzyme A Desaturase (N-C18:0CoA -> N-C18:1CoA) (MAR00147), EC 1.14.19.1
   H+ + NADH + O2 + stearoyl-CoA => 2 H2O + NAD+ + 11-Octadecenoyl Coenzyme A  (cytosol)
   Genes: SCD
   Evidence: PMID 14967823

40. Fatty Acyl Coenzyme A Desaturase (N-C18:1CoA -> N-C18:2CoA) (MAR00150), EC 1.14.19.1
   H+ + NADH + O2 + 11-Octadecenoyl Coenzyme A => (6Z,9Z)-octadecadienoyl-CoA + 2 H2O + NAD+  (cytosol)
   Genes: FADS2 Closed in the default model.

41. Stearoyl Coenzyme A Desaturase (N-C18:0CoA -> N-C18:1CoA) (MAR00148), EC 1.14.19.1
   H+ + NADH + O2 + stearoyl-CoA => (2E)-octadecenoyl-CoA + 2 H2O + NAD+  (cytosol)
   Genes: SCD
   Evidence: PMID 14967823

42. Fatty Acyl Coenzyme A Desaturase (N-C18:1CoA -> N-C18:2CoA) (MAR00151), EC 1.14.99.25
   (2E)-octadecenoyl-CoA + H+ + NADH + O2 => (6Z,9Z)-octadecadienoyl-CoA + 2 H2O + NAD+  (cytosol)
   Genes: FADS2 Closed in the default model.

43. Desaturation of Myristic Acid to 9-Tetradecenoic Acid (MAR09938), EC 1.14.19.1
   H+ + myristoyl-CoA + NADH + O2 => 2 H2O + NAD+ + Tetradecenoyl Coenzyme A (N-C14:1)  (cytosol)
   Genes: FADS2 Closed in the default model.

44. B-Ketoacyl Synthetase (Palmitate, N-C16:0) (MAR01471), EC 2.3.1.85
   acetyl-CoA + 20 H+ + 7 malonyl-CoA + 14 NADPH => 7 CO2 + 8 CoA + 6 H2O + 14 NADP+ + palmitate  (cytosol)
   Evidence: PMID 11756679, 15507492, 2669958 Closed in the default model.

45. (3R)-3-Hydroxytetradecanoyl-[Acyl-Carrier-Protein]:NADP+ Oxidoreductase Fatty Acid Biosynthesis (MAR02185), EC 2.3.1.85
   HMA + NADP+ => 3-oxotetradecanoyl-[ACP] + H+ + NADPH  (cytosol)
   Genes: FASN
   Evidence: PMID 11750882, 4452359, 6137188, 7567999, 7834997, 8962082 Closed in the default model.

46. RE0569E (MAR02494)
   H+ + malonyl-CoA + eicosanoyl-CoA => CO2 + CoA + 3-oxodocosanoyl-CoA  (extracellular)
   Genes: LOXL2
   Evidence: PMID 10479480 Closed in the default model.

47. RE3241R (MAR03619), EC 2.3.1.16
   H+ + malonyl-CoA + palmitoleoyl-CoA => CO2 + CoA + 3-Oxo-Cis-9-Octadecenoyl Coenzyme A  (endoplasmic reticulum)
   Genes: ELOVL5 or ELOVL1 or ELOVL6 or ELOVL2
   Evidence: PMID 10970790

48. RE3242R (MAR03621), EC 4.2.1.17
   H+ + NADPH + 3-Oxo-Cis-9-Octadecenoyl Coenzyme A <=> NADP+ + 3(S)-Hydroxy-Cis-9-Octadecenoyl Coenzyme A  (endoplasmic reticulum)
   Genes: ELOVL1
   Evidence: PMID 10970790

49. RE3243R (MAR03624), EC 4.2.1.17
   3(S)-Hydroxy-Cis-9-Octadecenoyl Coenzyme A <=> H2O + Trans,Cis-2,9-Octadecadienoyl Coenzyme A  (endoplasmic reticulum)
   Genes: ELOVL1
   Evidence: PMID 10970790, 11567032, 2114179

50. RE3244R (MAR03749)
   H+ + NADPH + Trans,Cis-2,9-Octadecadienoyl Coenzyme A <=> NADP+ + oleoyl-CoA  (endoplasmic reticulum)
   Genes: ELOVL1
   Evidence: PMID 10970790

51. RE3224R (MAR03604)
   H+ + malonyl-CoA + oleoyl-CoA => CO2 + CoA + 3-oxo-11-cis-eicosenoyl-CoA  (endoplasmic reticulum)
   Genes: ELOVL5 or ELOVL1 or ELOVL6 or ELOVL2
   Evidence: PMID 10970790

52. RE3227R (MAR03607)
   H+ + NADPH + 3-oxo-11-cis-eicosenoyl-CoA <=> NADP+ + 3(S)-hydroxy-11-cis-eicosenoyl-CoA  (endoplasmic reticulum)
   Genes: ELOVL1
   Evidence: PMID 10970790

53. RE3228R (MAR03608)
   3(S)-hydroxy-11-cis-eicosenoyl-CoA <=> H2O + trans,cis-2,11-eicosadienoyl-CoA  (endoplasmic reticulum)
   Genes: ELOVL1
   Evidence: PMID 10970790

54. RE3229R (MAR03609)
   H+ + NADPH + trans,cis-2,11-eicosadienoyl-CoA <=> (11Z)-eicosenoyl-CoA + NADP+  (endoplasmic reticulum)
   Genes: ELOVL1
   Evidence: PMID 10970790

55. RE3225R (MAR03605)
   (11Z)-eicosenoyl-CoA + H+ + malonyl-CoA => CO2 + CoA + 3-oxo-13cis-docosenoyl-CoA  (endoplasmic reticulum)
   Genes: ELOVL5 or ELOVL1 or ELOVL6 or ELOVL2
   Evidence: PMID 10970790

56. RE3230R (MAR03610)
   H+ + NADPH + 3-oxo-13cis-docosenoyl-CoA <=> NADP+ + 3(S)-hydroxy-13-cis-docosenoyl-CoA  (endoplasmic reticulum)
   Genes: ELOVL1
   Evidence: PMID 10970790

57. RE3231R (MAR03611)
   3(S)-hydroxy-13-cis-docosenoyl-CoA <=> H2O + trans,cis-2,13-docosadienoyl-CoA  (endoplasmic reticulum)
   Genes: ELOVL1
   Evidence: PMID 10970790

58. RE3232R (MAR03612)
   H+ + NADPH + trans,cis-2,13-docosadienoyl-CoA <=> (13Z)-docosenoyl-CoA + NADP+  (endoplasmic reticulum)
   Genes: ELOVL1
   Evidence: PMID 10970790

59. RE3226R (MAR03606)
   (13Z)-docosenoyl-CoA + H+ + malonyl-CoA => CO2 + CoA + 3-oxo-cis-15-tetracosaenoyl-CoA  (endoplasmic reticulum)
   Genes: ELOVL5 or ELOVL1 or ELOVL6 or ELOVL2
   Evidence: PMID 10970790

60. RE3234R (MAR03615), EC 1.1.1.35
   H+ + NADPH + 3-oxo-cis-15-tetracosaenoyl-CoA <=> NADP+ + 3(S)-hydroxy-cis-15-tetracosaenoyl-CoA  (endoplasmic reticulum)
   Genes: ELOVL1
   Evidence: PMID 10970790

61. RE3235R (MAR03616), EC 1.1.1.35
   3(S)-hydroxy-cis-15-tetracosaenoyl-CoA <=> H2O + trans,cis-2,15-tetracosadienoyl-CoA  (endoplasmic reticulum)
   Genes: ELOVL1
   Evidence: PMID 10970790

62. RE3236R (MAR03617)
   H+ + NADPH + trans,cis-2,15-tetracosadienoyl-CoA <=> (15Z)-tetracosenoyl-CoA + NADP+  (endoplasmic reticulum)
   Genes: ELOVL1
   Evidence: PMID 10970790